One subsystem of SRR9275346.asm1 (Gibbons-Lab/2021_microbiome_course_data), a genome-scale metabolic model of an organism or community that the file does not name: 4 reactions and 3 genes.
The model file names no subsystems; reactions are grouped by the subsystem or pathway that their identifiers have in BiGG, VMH, KEGG or MetaCyc, so a group may be only a fragment of its pathway.

1. 1,3-propanediol dehydrogenase, EC 1.1.1.202
   3-Hydroxypropanal + H+ + NADH <-> 1,3-Propanediol + NAD+  (cytosol)
   Genes: k141_459_19
   Rhea 23188, 23189; KEGG R03119; MetaNetX MNXR94691

2. Fumarate reductase / succinate dehydrogenase (irreversible) (periplasmic, membrane potential dissipating)
   2 H+ [periplasm] + Menaquinone 8 [cytosol] + Succinate [cytosol] -> Fumarate [cytosol] + 2 H+ [cytosol] + Menaquinol 8 [cytosol]
   Genes: k141_512_69
   MetaNetX MNXR99638

3. Isobutyryl-CoA mutase, EC 5.4.99.13
   Butanoyl-CoA <-> Isobutyryl-CoA  (cytosol)
   Rhea 13141, 13142; KEGG R01181; MetaNetX MNXR100777

4. Pyruvate,phosphate dikinase., EC 2.7.9.1
   ATP + Phosphate + Pyruvate -> AMP + H+ + Phosphoenolpyruvate + Diphosphate  (cytosol)
   Genes: k141_848_192
   Rhea 10756, 10757; KEGG R00206; MetaNetX MNXR103107

Genes: k141_459_19, k141_512_69, k141_848_192

Subsystem: Central Metabolism